KBase model GCF_000023025.1: Reactions with no subsystem (part 1 of 2)
Organism: Teredinibacter turnerae T7901
212 reactions and 224 genes.

- ATP + CoA + fa6 → PPi + AMP + fa6coa in the cytosol. FACOAL160(ISO) (EC 6.2.1.3), encoded by TERTU_RS12635 and TERTU_RS10320 and TERTU_RS10360 and TERTU_RS10330 and TERTU_RS21070 and TERTU_RS19055 and TERTU_RS10335 and TERTU_RS20045 and TERTU_RS08410 and TERTU_RS12625 and TERTU_RS09975 and TERTU_RS12630 and TERTU_RS10525 and TERTU_RS08895 and TERTU_RS10155 and TERTU_RS10145 and TERTU_RS10325 and TERTU_RS21075 and TERTU_RS10115.
- fa6coa + 1-isohexadecanoyl-sn-glycerol 3-phosphate → CoA + H+ + 1,2-diisohexadecanoyl-sn-glycerol 3-phosphate in the cytosol. isohexadecanoyl-1-acylglycerol-3-phosphate O-acyltransferase (EC 2.3.1.51), encoded by TERTU_RS00095.
- CTP + 1,2-diisohexadecanoyl-sn-glycerol 3-phosphate ⇌ PPi + H+ + CDP-1,2-diisohexadecanoylglycerol in the cytosol. isohexadecanoyl-phosphatidate cytidylyltransferase (EC 2.7.7.41), encoded by TERTU_RS04460.
- L-Serine + CDP-1,2-diisohexadecanoylglycerol → CMP + 2 H+ + Diisohexadecanoylphosphatidylserine in the cytosol. isohexadecanoyl-CDPdiacylglycerol-serine O-phosphatidyltransferase (EC 2.7.8.8), encoded by TERTU_RS04720.
- 2 H+ + Diisohexadecanoylphosphatidylserine ⇌ CO2 + Diisohexadecanoylphosphatidylethanolamine in the cytosol. isohexadecanoyl-phosphatidylserine decarboxylase (EC 4.1.1.65), encoded by TERTU_RS15830.
- Glycerol-3-phosphate + CDP-1,2-diisohexadecanoylglycerol ⇌ CMP + Diisohexadecanoylphosphatidylglycerophosphate in the cytosol. isohexadecanoyl-CDPdiacylglycerol:sn-glycerol-3-phosphate 3-phosphatidyltransferase (EC 2.7.8.5), encoded by TERTU_RS10630.
- H2O + Diisohexadecanoylphosphatidylglycerophosphate → Phosphate + H+ + Diisohexadecanoylphosphatidylglycerol in the cytosol. isohexadecanoyl-Phosphatidylglycerophosphate phosphohydrolase (EC 3.1.3.27), encoded by TERTU_RS16390.
- 2 Diisohexadecanoylphosphatidylglycerol ⇌ Glycerol + Isohexadecanoylcardiolipin (B. subtilis) in the cytosol. isohexadecanoyl-cardiolipin synthase, encoded by TERTU_RS18995 and TERTU_RS18135.
- 2 Phosphatidylglycerol dioctadecanoyl ⇌ Glycerol + Stearoylcardiolipin (B. subtilis) in the cytosol. stearoyl-cardiolipin synthase, encoded by TERTU_RS18995 and TERTU_RS18135.
- 2 Diisoheptadecanoylphosphatidylglycerol ⇌ Glycerol + Isoheptadecanoylcardiolipin (B. subtilis) in the cytosol. isoheptadecanoyl-cardiolipin synthase, encoded by TERTU_RS18995 and TERTU_RS18135.
- 2 Dianteisoheptadecanoylphosphatidylglycerol ⇌ Glycerol + Anteisoheptadecanoylcardiolipin (B. subtilis) in the cytosol. anteisoheptadecanoyl-cardiolipin synthase, encoded by TERTU_RS18995 and TERTU_RS18135.
- 2 Phosphatidylglycerol ditetradecanoyl ⇌ Glycerol + Myristoylcardiolipin (B. subtilis) in the cytosol. myristoyl-cardiolipin synthase, encoded by TERTU_RS18995 and TERTU_RS18135.
- 2 Diisopentadecanoylphosphatidylglycerol ⇌ Glycerol + Isopentadecanoylcardiolipin (B. subtilis) in the cytosol. isopentadecanoyl-cardiolipin synthase, encoded by TERTU_RS18995 and TERTU_RS18135.
- 2 Phosphatidylglycerol dihexadecanoyl ⇌ Glycerol + Palmitoylcardiolipin (B. subtilis) in the cytosol. palmitoyl-cardiolipin synthase, encoded by TERTU_RS18995 and TERTU_RS18135.
- 2 Diisotetradecanoylphosphatidylglycerol ⇌ Glycerol + Isotetradecanoylcardiolipin (B. subtilis) in the cytosol. isotetradecanoyl-cardiolipin synthase, encoded by TERTU_RS18995 and TERTU_RS18135.
- 2 Dianteisopentadecanoylphosphatidylglycerol ⇌ Glycerol + Anteisopentadecanoylcardiolipin (B. subtilis) in the cytosol. anteisopentadecanoyl-cardiolipin synthase, encoded by TERTU_RS18995 and TERTU_RS18135.
- 35.5403 H2O + 40.1102 ATP + 0.00309647 NAD + 0.00309647 NADP + 0.00309647 CoA + 0.00309647 FAD + 0.00309647 Pyridoxal phosphate + 0.00309647 S-Adenosyl-L-methionine + 0.219088 L-Glutamate + 0.00309647 Heme + 0.00309647 Mn2+ + 0.50987 Glycine + 0.00309647 Zn2+ + 0.427934 L-Alanine + 0.135407 GTP + 0.285438 L-Lysine + 0.200831 L-Aspartate + 0.00309647 GSH + 0.00309647 Sulfate + 0.246697 L-Arginine + 0.0841036 CTP + 0.219088 L-Glutamine + 0.179456 L-Serine + 0.00309647 TPP + 0.00309647 Cu2+ + 0.127801 L-Methionine + 0.0908319 UTP + 0.00309647 Ca2+ + 0.0472019 L-Tryptophan + 0.154519 L-Phenylalanine + 0.120677 L-Tyrosine + 0.0761465 L-Cysteine + 0.00309647 Tetrahydrofolate + 0.00309647 Cl- + 0.375389 L-Leucine + 0.0157322 dATP + 0.00309647 Putrescine + 0.0792636 L-Histidine + 0.184355 L-Proline + 0.200831 L-Asparagine + 0.00309647 Co2+ + 0.352233 L-Valine + 0.211073 L-Threonine + 0.00309647 Calomide + 0.00309647 10-Formyltetrahydrofolate + 0.00309647 K+ + 0.00309647 Riboflavin + 0.0163089 dGTP + 0.00309647 Mg + 0.00309647 Spermidine + 0.241799 L-Isoleucine + 0.00309647 5-Methyltetrahydrofolate + 0.0163089 dCTP + 0.0157322 TTP + 0.00309647 Siroheme + 0.0250106 Bactoprenyl diphosphate + 0.00309647 Fe2+ + 0.00309647 fe3 + 0.00309647 ACP + 0.00309647 2-Demethylmenaquinone 8 + 0.0250106 core oligosaccharide lipid A + 0.00309647 Menaquinone 8 + 0.010648 phosphatidylethanolamine dioctadecanoyl + 0.010648 Phosphatidylglycerol dioctadecanoyl + 0.00309647 Ubiquinone-8 + 0.0250106 Peptidoglycan polymer (n subunits) + 0.010648 Diisoheptadecanoylphosphatidylethanolamine + 0.010648 Dianteisoheptadecanoylphosphatidylethanolamine + 0.010648 Diisoheptadecanoylphosphatidylglycerol + 0.010648 Dianteisoheptadecanoylphosphatidylglycerol + 0.010648 Stearoylcardiolipin (B. subtilis) + 0.010648 Isoheptadecanoylcardiolipin (B. subtilis) + 0.010648 Anteisoheptadecanoylcardiolipin (B. subtilis) + Protein biosynthesis + DNA replication + RNA transcription → 40 ADP + 39.9969 Phosphate + 0.4846 PPi + 40 H+ + 0.00309647 Dimethylbenzimidazole + 0.00309647 Cobinamide + Biomass + 0.00309647 apo-ACP + 0.0250106 Peptidoglycan polymer (n-1 subunits) in the cytosol. GramNegativeBiomass auto biomass, no gene assigned.
- Undecaprenyl-diphospho-N-acetylmuramoyl--N-acetylglucosamine-L-ala-D-glu-meso-2-6-diaminopimeloyl-D-ala-D-ala + Peptidoglycan polymer (n-1 subunits) ⇌ Bactoprenyl diphosphate + Peptidoglycan polymer (n subunits) in the cytosol. Peptidoglycan subunit synthesis, encoded by TERTU_RS15895.
- ATP + 1,2-Diisohexadecanoyl-sn-glycerol ⇌ ADP + 1,2-diisohexadecanoyl-sn-glycerol 3-phosphate in the cytosol. isohexadecanoyl-Diacylglycerol kinase (EC 2.7.1.107), encoded by TERTU_RS12695.
- Glycerol-3-phosphate + fa6coa → CoA + 1-isohexadecanoyl-sn-glycerol 3-phosphate in the cytosol. isohexadecanoyl-glycerol-3-phosphate O-acyltransferase (EC 2.3.1.15), encoded by TERTU_RS07610.
- CoA + 2 H+ + 14-methyl-pentadecanoyl-ACP ⇌ fa6coa + ACP in the cytosol. 14-methyl-pentadecanoyl-ACP:[acyl-carrier-protein] transferase (EC 2.3.1.0), encoded by TERTU_RS10205 and TERTU_RS19070 and TERTU_RS09755 and TERTU_RS09780 and TERTU_RS09765 and TERTU_RS08880 and TERTU_RS19525 and TERTU_RS10500 and TERTU_RS10515 and TERTU_RS10505 and TERTU_RS09745 and TERTU_RS07615 and TERTU_RS10510 and TERTU_RS10465 and TERTU_RS08860 and TERTU_RS20035 and TERTU_RS10520 and TERTU_RS09760.
- CoA + Myristoyl-ACP ⇌ Myristoyl-CoA + ACP in the cytosol. [Acyl-carrier-protein] acetyltransferase, encoded by TERTU_RS10205 and TERTU_RS19070 and TERTU_RS09765 and TERTU_RS09755 and TERTU_RS09780 and TERTU_RS20035 and TERTU_RS08880 and TERTU_RS19525 and TERTU_RS10500 and TERTU_RS09745 and TERTU_RS10465 and TERTU_RS08860 and TERTU_RS10510 and TERTU_RS07615 and TERTU_RS10505 and TERTU_RS10515 and TERTU_RS10520 and TERTU_RS09760.
- Glycerol-3-phosphate + Myristoyl-CoA → CoA + 1-tetradecanoyl-sn-glycerol 3-phosphate in the cytosol. myristoyl-glycerol-3-phosphate O-acyltransferase (EC 2.3.1.15), encoded by TERTU_RS07610.
- H+ + Myristoyl-CoA + 1-tetradecanoyl-sn-glycerol 3-phosphate → CoA + 1,2-ditetradecanoyl-sn-glycerol 3-phosphate in the cytosol. myristoyl-1-acylglycerol-3-phosphate O-acyltransferase (EC 2.3.1.51), encoded by TERTU_RS00095.
- CoA + H+ + Octodecanoyl-ACP ⇌ strcoa + ACP in the cytosol. stearyl-ACP:[acyl-carrier-protein] transferase (EC 2.3.1.3), encoded by TERTU_RS10205 and TERTU_RS19070 and TERTU_RS09765 and TERTU_RS09755 and TERTU_RS09780 and TERTU_RS20035 and TERTU_RS08880 and TERTU_RS10500 and TERTU_RS19525 and TERTU_RS09745 and TERTU_RS10465 and TERTU_RS08860 and TERTU_RS07615 and TERTU_RS10510 and TERTU_RS10515 and TERTU_RS10505 and TERTU_RS10520 and TERTU_RS09760.
- H+ + strcoa + 1-octadecanoyl-sn-glycerol 3-phosphate → CoA + 1,2-dioctadecanoyl-sn-glycerol 3-phosphate in the cytosol. stearoyl-1-acylglycerol-3-phosphate O-acyltransferase (EC 2.3.1.51), encoded by TERTU_RS00095.
- CoA + 2 H+ + 13-methyl-tetra-decanoyl-ACP ⇌ fa3coa + ACP in the cytosol. 13-methyl-tetra-decanoyl-ACP:[acyl-carrier-protein] transferase (EC 2.3.1.0), encoded by TERTU_RS10205 and TERTU_RS19070 and TERTU_RS09765 and TERTU_RS09755 and TERTU_RS09780 and TERTU_RS20035 and TERTU_RS08880 and TERTU_RS10500 and TERTU_RS19525 and TERTU_RS09745 and TERTU_RS10465 and TERTU_RS08860 and TERTU_RS10510 and TERTU_RS07615 and TERTU_RS10515 and TERTU_RS10505 and TERTU_RS10520 and TERTU_RS09760.
- Glycerol-3-phosphate + fa3coa → CoA + 1-isopentadecanoyl-sn-glycerol 3-phosphate in the cytosol. isopentadecanoyl-glycerol-3-phosphate O-acyltransferase (EC 2.3.1.15), encoded by TERTU_RS07610.
- fa3coa + 1-isopentadecanoyl-sn-glycerol 3-phosphate → CoA + H+ + 1,2-diisopentadecanoyl-sn-glycerol 3-phosphate in the cytosol. isopentadecanoyl-1-acylglycerol-3-phosphate O-acyltransferase (EC 2.3.1.51), encoded by TERTU_RS00095.
- ATP + 1,2-Diisopentadecanoyl-sn-glycerol ⇌ ADP + 1,2-diisopentadecanoyl-sn-glycerol 3-phosphate in the cytosol. isopentadecanoyl-Diacylglycerol kinase (EC 2.7.1.107), encoded by TERTU_RS12695.
- CTP + 1,2-diisopentadecanoyl-sn-glycerol 3-phosphate ⇌ PPi + H+ + CDP-1,2-diisopentadecanoylglycerol in the cytosol. isopentadecanoyl-phosphatidate cytidylyltransferase (EC 2.7.7.41), encoded by TERTU_RS04460.
- Glycerol-3-phosphate + CDP-1,2-diisopentadecanoylglycerol ⇌ CMP + Diisopentadecanoylphosphatidylglycerophosphate in the cytosol. isopentadecanoyl-CDPdiacylglycerol:sn-glycerol-3-phosphate 3-phosphatidyltransferase (EC 2.7.8.5), encoded by TERTU_RS10630.
- H2O + Diisopentadecanoylphosphatidylglycerophosphate → Phosphate + H+ + Diisopentadecanoylphosphatidylglycerol in the cytosol. isopentadecanoyl-Phosphatidylglycerophosphate phosphohydrolase (EC 3.1.3.27), encoded by TERTU_RS16390.
- L-Serine + CDP-1,2-diisopentadecanoylglycerol → CMP + 2 H+ + Diisopentadecanoylphosphatidylserine in the cytosol. isopentadecanoyl-CDPdiacylglycerol-serine O-phosphatidyltransferase (EC 2.7.8.8), encoded by TERTU_RS04720.
- 2 H+ + Diisopentadecanoylphosphatidylserine ⇌ CO2 + Diisopentadecanoylphosphatidylethanolamine in the cytosol. isopentadecanoyl-phosphatidylserine decarboxylase (EC 4.1.1.65), encoded by TERTU_RS15830.
- 2-Methylbutyryl-CoA + ACP ⇌ CoA + H+ + 2-methylbutyryl-ACP in the cytosol. 2-methylbutanoyl-CoA:[acyl-carrier-protein] transferase (EC 2.3.1.0), encoded by TERTU_RS10205 and TERTU_RS19070 and TERTU_RS09765 and TERTU_RS09755 and TERTU_RS09780 and TERTU_RS20035 and TERTU_RS08880 and TERTU_RS10500 and TERTU_RS19525 and TERTU_RS09745 and TERTU_RS10465 and TERTU_RS08860 and TERTU_RS10510 and TERTU_RS07615 and TERTU_RS10515 and TERTU_RS10505 and TERTU_RS10520 and TERTU_RS09760.
- Malonyl-acyl-carrierprotein- + 2-methylbutyryl-ACP → CO2 + ACP + 4-methyl-3-oxo-hexanoyl-ACP in the cytosol. 4-methyl-3-oxo-hexanoyl-ACP:malonyl-[acyl-carrier-protein] C-acyltransferase (decarboxylating) (EC 2.3.1.0), encoded by TERTU_RS07170 and TERTU_RS17950 and TERTU_RS10495 and TERTU_RS07630.
- Isobutyryl-CoA + ACP ⇌ CoA + H+ + isobutyryl-ACP in the cytosol. 2-methylpropionyl-CoA:[acyl-carrier-protein] transferase (EC 2.3.1.0), encoded by TERTU_RS10205 and TERTU_RS19070 and TERTU_RS09765 and TERTU_RS09755 and TERTU_RS09780 and TERTU_RS20035 and TERTU_RS08880 and TERTU_RS10500 and TERTU_RS19525 and TERTU_RS09745 and TERTU_RS10465 and TERTU_RS08860 and TERTU_RS07615 and TERTU_RS10510 and TERTU_RS10515 and TERTU_RS10505 and TERTU_RS10520 and TERTU_RS09760.
- Malonyl-acyl-carrierprotein- + isobutyryl-ACP → CO2 + ACP + 4-methyl-3-oxo-pentanoyl-ACP in the cytosol. 2-methylpropionyl-ACP:malonyl-[acyl-carrier-protein] C-acyltransferase (decarboxylating) (EC 2.3.1.0), encoded by TERTU_RS07170 and TERTU_RS17950 and TERTU_RS10495 and TERTU_RS07630.
- CoA + 2 H+ + 14-methyl-hexa-decanoyl-ACP ⇌ fa12coa + ACP in the cytosol. 14-methyl-hexa-decanoyl-ACP:[acyl-carrier-protein] transferase (EC 2.3.1.0), encoded by TERTU_RS10205 and TERTU_RS19070 and TERTU_RS09755 and TERTU_RS09780 and TERTU_RS20035 and TERTU_RS08880 and TERTU_RS09765 and TERTU_RS19525 and TERTU_RS10515 and TERTU_RS10505 and TERTU_RS08860 and TERTU_RS10465 and TERTU_RS10500 and TERTU_RS10510 and TERTU_RS09745 and TERTU_RS10520 and TERTU_RS07615 and TERTU_RS09760.
- fa12coa + 1-anteisoheptadecanoyl-sn-glycerol 3-phosphate → CoA + H+ + 1,2-dianteisoheptadecanoyl-sn-glycerol 3-phosphate in the cytosol. anteisoheptadecanoyl-1-acylglycerol-3-phosphate O-acyltransferase (EC 2.3.1.51), encoded by TERTU_RS00095.
- ATP + 1,2-Dianteisoheptadecanoyl-sn-glycerol ⇌ ADP + 1,2-dianteisoheptadecanoyl-sn-glycerol 3-phosphate in the cytosol. anteisoheptadecanoyl-Diacylglycerol kinase (EC 2.7.1.107), encoded by TERTU_RS12695.
- CTP + 1,2-dianteisoheptadecanoyl-sn-glycerol 3-phosphate ⇌ PPi + H+ + CDP-1,2-dianteisoheptadecanoylglycerol in the cytosol. anteisoheptadecanoyl-phosphatidate cytidylyltransferase (EC 2.7.7.41), encoded by TERTU_RS04460.
- L-Serine + CDP-1,2-dianteisoheptadecanoylglycerol → CMP + 2 H+ + Dianteisoheptadecanoylphosphatidylserine in the cytosol. anteisoheptadecanoyl-CDPdiacylglycerol-serine O-phosphatidyltransferase (EC 2.7.8.8), encoded by TERTU_RS04720.
- 2 H+ + Dianteisoheptadecanoylphosphatidylserine ⇌ CO2 + Dianteisoheptadecanoylphosphatidylethanolamine in the cytosol. anteisoheptadecanoyl-phosphatidylserine decarboxylase (EC 4.1.1.65), encoded by TERTU_RS15830.
- Glycerol-3-phosphate + CDP-1,2-dianteisoheptadecanoylglycerol ⇌ CMP + Dianteisoheptadecanoylphosphatidylglycerophosphate in the cytosol. anteisoheptadecanoyl-CDPdiacylglycerol:sn-glycerol-3-phosphate 3-phosphatidyltransferase (EC 2.7.8.5), encoded by TERTU_RS10630.
- H2O + Dianteisoheptadecanoylphosphatidylglycerophosphate → Phosphate + H+ + Dianteisoheptadecanoylphosphatidylglycerol in the cytosol. anteisoheptadecanoyl-Phosphatidylglycerophosphate phosphohydrolase (EC 3.1.3.27), encoded by TERTU_RS16390.
- Glycerol-3-phosphate + fa12coa → CoA + 1-anteisoheptadecanoyl-sn-glycerol 3-phosphate in the cytosol. anteisoheptadecanoyl-glycerol-3-phosphate O-acyltransferase (EC 2.3.1.15), encoded by TERTU_RS07610.
- CoA + 2 H+ + 12-methyl-tetra-decanoyl-ACP ⇌ fa4coa + ACP in the cytosol. 12-methyl-tetra-decanoyl-ACP:[acyl-carrier-protein] transferase (EC 2.3.1.0), encoded by TERTU_RS10205 and TERTU_RS19070 and TERTU_RS09755 and TERTU_RS09780 and TERTU_RS09765 and TERTU_RS08880 and TERTU_RS19525 and TERTU_RS10500 and TERTU_RS10515 and TERTU_RS10505 and TERTU_RS10510 and TERTU_RS10465 and TERTU_RS09745 and TERTU_RS07615 and TERTU_RS08860 and TERTU_RS10520 and TERTU_RS20035 and TERTU_RS09760.
- Glycerol-3-phosphate + fa4coa → CoA + 1-anteisopentadecanoyl-sn-glycerol 3-phosphate in the cytosol. anteisopentadecanoyl-glycerol-3-phosphate O-acyltransferase (EC 2.3.1.15), encoded by TERTU_RS07610.
- fa4coa + 1-anteisopentadecanoyl-sn-glycerol 3-phosphate → CoA + H+ + 1,2-dianteisopentadecanoyl-sn-glycerol 3-phosphate in the cytosol. anteisopentadecanoyl-1-acylglycerol-3-phosphate O-acyltransferase (EC 2.3.1.51), encoded by TERTU_RS00095.
- CTP + 1,2-dianteisopentadecanoyl-sn-glycerol 3-phosphate ⇌ PPi + H+ + CDP-1,2-dianteisopentadecanoylglycerol in the cytosol. anteisopentadecanoyl-phosphatidate cytidylyltransferase (EC 2.7.7.41), encoded by TERTU_RS04460.
- L-Serine + CDP-1,2-dianteisopentadecanoylglycerol → CMP + 2 H+ + Dianteisopentadecanoylphosphatidylserine in the cytosol. anteisopentadecanoyl-CDPdiacylglycerol-serine O-phosphatidyltransferase (EC 2.7.8.8), encoded by TERTU_RS04720.
- 2 H+ + Dianteisopentadecanoylphosphatidylserine ⇌ CO2 + Dianteisopentadecanoylphosphatidylethanolamine in the cytosol. anteisopentadecanoyl-phosphatidylserine decarboxylase (EC 4.1.1.65), encoded by TERTU_RS15830.
- Glycerol-3-phosphate + CDP-1,2-dianteisopentadecanoylglycerol ⇌ CMP + Dianteisopentadecanoylphosphatidylglycerophosphate in the cytosol. anteisopentadecanoyl-CDPdiacylglycerol:sn-glycerol-3-phosphate 3-phosphatidyltransferase (EC 2.7.8.5), encoded by TERTU_RS10630.
- H2O + Dianteisopentadecanoylphosphatidylglycerophosphate → Phosphate + H+ + Dianteisopentadecanoylphosphatidylglycerol in the cytosol. anteisopentadecanoyl-Phosphatidylglycerophosphate phosphohydrolase (EC 3.1.3.27), encoded by TERTU_RS16390.
- ATP + 1,2-Dianteisopentadecanoyl-sn-glycerol ⇌ ADP + 1,2-dianteisopentadecanoyl-sn-glycerol 3-phosphate in the cytosol. anteisopentadecanoyl-Diacylglycerol kinase (EC 2.7.1.107), encoded by TERTU_RS12695.
- CoA + 2 H+ + 12-methyl-tridecanoyl-ACP ⇌ fa1coa + ACP in the cytosol. 12-methyl-tridecanoyl-ACP:[acyl-carrier-protein] transferase (EC 2.3.1.0), encoded by TERTU_RS10205 and TERTU_RS19070 and TERTU_RS09755 and TERTU_RS09780 and TERTU_RS09765 and TERTU_RS08880 and TERTU_RS19525 and TERTU_RS10500 and TERTU_RS10515 and TERTU_RS10505 and TERTU_RS09745 and TERTU_RS07615 and TERTU_RS10465 and TERTU_RS10510 and TERTU_RS08860 and TERTU_RS20035 and TERTU_RS10520 and TERTU_RS09760.
- fa1coa + 1-isotetradecanoyl-sn-glycerol 3-phosphate → CoA + H+ + 1,2-diisotetradecanoyl-sn-glycerol 3-phosphate in the cytosol. isotetradecanoyl-1-acylglycerol-3-phosphate O-acyltransferase (EC 2.3.1.51), encoded by TERTU_RS00095.
- CTP + 1,2-diisotetradecanoyl-sn-glycerol 3-phosphate ⇌ PPi + H+ + CDP-1,2-diisotetradecanoylglycerol in the cytosol. isotetradecanoyl-phosphatidate cytidylyltransferase (EC 2.7.7.41), encoded by TERTU_RS04460.
- L-Serine + CDP-1,2-diisotetradecanoylglycerol → CMP + 2 H+ + Diisotetradecanoylphosphatidylserine in the cytosol. isotetradecanoyl-CDPdiacylglycerol-serine O-phosphatidyltransferase (EC 2.7.8.8), encoded by TERTU_RS04720.
- 2 H+ + Diisotetradecanoylphosphatidylserine ⇌ CO2 + Diisotetradecanoylphosphatidylethanolamine in the cytosol. isotetradecanoyl-phosphatidylserine decarboxylase (EC 4.1.1.65), encoded by TERTU_RS15830.
- Glycerol-3-phosphate + CDP-1,2-diisotetradecanoylglycerol ⇌ CMP + Diisotetradecanoylphosphatidylglycerophosphate in the cytosol. isotetradecanoyl-CDPdiacylglycerol:sn-glycerol-3-phosphate 3-phosphatidyltransferase (EC 2.7.8.5), encoded by TERTU_RS10630.
- H2O + Diisotetradecanoylphosphatidylglycerophosphate → Phosphate + H+ + Diisotetradecanoylphosphatidylglycerol in the cytosol. isotetradecanoyl-Phosphatidylglycerophosphate phosphohydrolase (EC 3.1.3.27), encoded by TERTU_RS16390.
- ATP + 1,2-Diisotetradecanoyl-sn-glycerol ⇌ ADP + 1,2-diisotetradecanoyl-sn-glycerol 3-phosphate in the cytosol. isotetradecanoyl-Diacylglycerol kinase (EC 2.7.1.107), encoded by TERTU_RS12695.
- Glycerol-3-phosphate + fa1coa → CoA + 1-isotetradecanoyl-sn-glycerol 3-phosphate in the cytosol. isotetradecanoyl-glycerol-3-phosphate O-acyltransferase (EC 2.3.1.15), encoded by TERTU_RS07610.
- CoA + 2 H+ + 15-methyl-hexa-decanoyl-ACP ⇌ fa11coa + ACP in the cytosol. 15-methyl-hexa-decanoyl-ACP:[acyl-carrier-protein] transferase (EC 2.3.1.0), encoded by TERTU_RS10205 and TERTU_RS19070 and TERTU_RS09755 and TERTU_RS09780 and TERTU_RS09765 and TERTU_RS20035 and TERTU_RS10500 and TERTU_RS19525 and TERTU_RS09745 and TERTU_RS10465 and TERTU_RS10510 and TERTU_RS07615 and TERTU_RS10515 and TERTU_RS10505 and TERTU_RS08860 and TERTU_RS10520 and TERTU_RS08880 and TERTU_RS09760.
- Glycerol-3-phosphate + fa11coa → CoA + 1-isoheptadecanoyl-sn-glycerol 3-phosphate in the cytosol. isoheptadecanoyl-glycerol-3-phosphate O-acyltransferase (EC 2.3.1.15), encoded by TERTU_RS07610.
- fa11coa + 1-isoheptadecanoyl-sn-glycerol 3-phosphate → CoA + H+ + 1,2-diisoheptadecanoyl-sn-glycerol 3-phosphate in the cytosol. isoheptadecanoyl-1-acylglycerol-3-phosphate O-acyltransferase (EC 2.3.1.51), encoded by TERTU_RS00095.
- ATP + 1,2-Diisoheptadecanoyl-sn-glycerol ⇌ ADP + 1,2-diisoheptadecanoyl-sn-glycerol 3-phosphate in the cytosol. isoheptadecanoyl-Diacylglycerol kinase (EC 2.7.1.107), encoded by TERTU_RS12695.
- CTP + 1,2-diisoheptadecanoyl-sn-glycerol 3-phosphate ⇌ PPi + H+ + CDP-1,2-diisoheptadecanoylglycerol in the cytosol. isoheptadecanoyl-phosphatidate cytidylyltransferase (EC 2.7.7.41), encoded by TERTU_RS04460.
- L-Serine + CDP-1,2-diisoheptadecanoylglycerol → CMP + 2 H+ + Diisoheptadecanoylphosphatidylserine in the cytosol. isoheptadecanoyl-CDPdiacylglycerol-serine O-phosphatidyltransferase (EC 2.7.8.8), encoded by TERTU_RS04720.
- 2 H+ + Diisoheptadecanoylphosphatidylserine ⇌ CO2 + Diisoheptadecanoylphosphatidylethanolamine in the cytosol. isoheptadecanoyl-phosphatidylserine decarboxylase (EC 4.1.1.65), encoded by TERTU_RS15830.
- Glycerol-3-phosphate + CDP-1,2-diisoheptadecanoylglycerol ⇌ CMP + Diisoheptadecanoylphosphatidylglycerophosphate in the cytosol. isoheptadecanoyl-CDPdiacylglycerol:sn-glycerol-3-phosphate 3-phosphatidyltransferase (EC 2.7.8.5), encoded by TERTU_RS10630.
- H2O + Diisoheptadecanoylphosphatidylglycerophosphate → Phosphate + H+ + Diisoheptadecanoylphosphatidylglycerol in the cytosol. isoheptadecanoyl-Phosphatidylglycerophosphate phosphohydrolase (EC 3.1.3.27), encoded by TERTU_RS16390.
- Isovaleryl-CoA + ACP ⇌ CoA + H+ + isovaleryl-ACP in the cytosol. 3-methylbutanoyl-CoA:[acyl-carrier-protein] transferase (EC 2.3.1.0), encoded by TERTU_RS10205 and TERTU_RS19070 and TERTU_RS09755 and TERTU_RS09780 and TERTU_RS20035 and TERTU_RS08880 and TERTU_RS09765 and TERTU_RS10500 and TERTU_RS10515 and TERTU_RS10505 and TERTU_RS08860 and TERTU_RS10465 and TERTU_RS10510 and TERTU_RS19525 and TERTU_RS07615 and TERTU_RS10520 and TERTU_RS09745 and TERTU_RS09760.
- Malonyl-acyl-carrierprotein- + isovaleryl-ACP → CO2 + ACP + 5-methyl-3-oxo-hexanoyl-ACP in the cytosol. 3-methylbutanoyl-ACP:malonyl-[acyl-carrier-protein] C-acyltransferase (decarboxylating) (EC 2.3.1.0), encoded by TERTU_RS07170 and TERTU_RS17950 and TERTU_RS10495 and TERTU_RS07630.
- NADPH + H+ + 5-methyl-3-oxo-hexanoyl-ACP ⇌ NADP + 5-methyl-3-hydroxy-hexanoyl-ACP in the cytosol. 5-methyl-3-oxo-hexanoyl-ACP:NADP+ oxidoreductase (EC 1.1.1.0), encoded by TERTU_RS00890 and TERTU_RS07620.
- 5-methyl-3-hydroxy-hexanoyl-ACP → H2O + 5-methyl-trans-hex-2-enoyl-ACP in the cytosol. 5-methyl-3-hydroxy-hexanoyl-ACP hydro-lyase (EC 4.2.1.0), no gene assigned.
- NADPH + H+ + 5-methyl-trans-hex-2-enoyl-ACP → NADP + 5-methyl-hexanoyl-ACP in the cytosol. 5-methyl-trans-hex-2-enoyl-ACP:NADP+ oxidoreductase (A-specific) (EC 1.3.1.0), no gene assigned.
- Malonyl-acyl-carrierprotein- + 5-methyl-hexanoyl-ACP → CO2 + ACP + 7-methyl-3-oxo-octanoyl-ACP in the cytosol. 5-methyl-hexanoyl-ACP:malonyl-[acyl-carrier-protein] C-acyltransferase (decarboxylating) (EC 2.3.1.0), encoded by TERTU_RS07170 and TERTU_RS17950 and TERTU_RS10495 and TERTU_RS07630.
- NADPH + H+ + 7-methyl-3-oxo-octanoyl-ACP ⇌ NADP + 7-methyl-3-hydroxy-octanoyl-ACP in the cytosol. 7-methyl-3-oxo-octanoyl-ACP:NADP+ oxidoreductase (EC 1.1.1.0), encoded by TERTU_RS00890 and TERTU_RS07620.
- 7-methyl-3-hydroxy-octanoyl-ACP → H2O + 7-methyl-trans-oct-2-enoyl-ACP in the cytosol. 7-methyl-3-hydroxy-octanoyl-ACP hydro-lyase (EC 4.2.1.0), no gene assigned.
- NADPH + H+ + 7-methyl-trans-oct-2-enoyl-ACP → NADP + 7-methyl-octanoyl-ACP in the cytosol. 7-methyl-trans-oct-2-enoyl-ACP:NADP+ oxidoreductase (A-specific) (EC 1.3.1.0), no gene assigned.
- Malonyl-acyl-carrierprotein- + 7-methyl-octanoyl-ACP → CO2 + ACP + 9-methyl-3-oxo-decanoyl-ACP in the cytosol. 7-methyl-octanoyl-ACP:malonyl-[acyl-carrier-protein] C-acyltransferase (decarboxylating) (EC 2.3.1.0), encoded by TERTU_RS07170 and TERTU_RS17950 and TERTU_RS10495 and TERTU_RS07630.
- NADPH + H+ + 9-methyl-3-oxo-decanoyl-ACP ⇌ NADP + 9-methyl-3-hydroxy-decanoyl-ACP in the cytosol. 9-methyl-3-oxo-decanoyl-ACP:NADP+ oxidoreductase (EC 1.1.1.0), encoded by TERTU_RS00890 and TERTU_RS07620.
- 9-methyl-3-hydroxy-decanoyl-ACP → H2O + 9-methyl-trans-dec-2-enoyl-ACP in the cytosol. 9-methyl-3-hydroxy-decanoyl-ACP hydro-lyase (EC 4.2.1.0), no gene assigned.
- NADH + H+ + 9-methyl-trans-dec-2-enoyl-ACP → NAD + 9-methyl-decanoyl-ACP in the cytosol. 9-methyl-trans-dec-2-enoyl-ACP:NAD+ oxidoreductase (A-specific) (EC 1.3.1.0), no gene assigned.
- Malonyl-acyl-carrierprotein- + 9-methyl-decanoyl-ACP → CO2 + ACP + 11-methyl-3-oxo-dodecanoyl-ACP in the cytosol. 9-methyl-decanoyl-ACP:malonyl-[acyl-carrier-protein] C-acyltransferase (decarboxylating) (EC 2.3.1.0), encoded by TERTU_RS07170 and TERTU_RS17950 and TERTU_RS10495 and TERTU_RS07630.
- NADPH + H+ + 11-methyl-3-oxo-dodecanoyl-ACP ⇌ NADP + 11-methyl-3-hydroxy-dodecanoyl-ACP in the cytosol. 11-methyl-3-oxo-dodecanoyl-ACP:NADP+ oxidoreductase (EC 1.1.1.0), encoded by TERTU_RS00890 and TERTU_RS07620.
- 11-methyl-3-hydroxy-dodecanoyl-ACP → H2O + 11-methyl-trans-dodec-2-enoyl-ACP in the cytosol. 11-methyl-3-hydroxy-dodecanoyl-ACP hydro-lyase (EC 4.2.1.0), no gene assigned.
- NADH + H+ + 11-methyl-trans-dodec-2-enoyl-ACP → NAD + 11-methyl-dodecanoyl-ACP in the cytosol. 11-methyl-trans-dodec-2-enoyl-ACP:NAD+ oxidoreductase (A-specific) (EC 1.3.1.0), no gene assigned.
- Malonyl-acyl-carrierprotein- + 11-methyl-dodecanoyl-ACP → CO2 + ACP + 13-methyl-3-oxo-tetra-decanoyl-ACP in the cytosol. 11-methyl-dodecanoyl-ACP:malonyl-[acyl-carrier-protein] C-acyltransferase (decarboxylating) (EC 2.3.1.0), encoded by TERTU_RS07170 and TERTU_RS17950 and TERTU_RS10495 and TERTU_RS07630.
- NADPH + H+ + 13-methyl-3-oxo-tetra-decanoyl-ACP ⇌ NADP + 13-methyl-3-hydroxy-tetra-decanoyl-ACP in the cytosol. 13-methyl-3-oxo-tetra-decanoyl-ACP:NADP+ oxidoreductase (EC 1.1.1.0), encoded by TERTU_RS00890 and TERTU_RS07620.
- 13-methyl-3-hydroxy-tetra-decanoyl-ACP → H2O + 13-methyl-trans-tetra-dec-2-enoyl-ACP in the cytosol. 13-methyl-3-hydroxy-tetra-decanoyl-ACP hydro-lyase (EC 4.2.1.0), no gene assigned.
- NADH + H+ + 13-methyl-trans-tetra-dec-2-enoyl-ACP → NAD + 13-methyl-tetra-decanoyl-ACP in the cytosol. 13-methyl-trans-tetra-dec-2-enoyl-ACP:NAD+ oxidoreductase (A-specific) (EC 1.3.1.0), no gene assigned.
- Malonyl-acyl-carrierprotein- + 13-methyl-tetra-decanoyl-ACP → CO2 + ACP + 15-methyl-3-oxo-hexa-decanoyl-ACP in the cytosol. 13-methyl-tetra-decanoyl-ACP:malonyl-[acyl-carrier-protein] C-acyltransferase (decarboxylating) (EC 2.3.1.0), encoded by TERTU_RS07170 and TERTU_RS17950 and TERTU_RS10495 and TERTU_RS07630.